Vitamins and Cofactor Biosynthesis in an organism or community that the file does not name
Subsystem of ModelinRefCondition_mgdg161_c (bgoli/cbmpy-dev), a genome-scale metabolic model of an organism or community that the file does not name. It holds 4 reactions.
The model file names no subsystems; reactions are grouped by the subsystem or pathway that their identifiers have in BiGG, VMH, KEGG or MetaCyc, so a group may be only a fragment of its pathway.

reaction | equation | compartment | EC | gene rule | PMID
CYRDAR: cob(II)yrinic acid a,c-diamide reductase | Nicotinamide adenine dinucleotide - reduced + 2 Cob(II)yrinate a,c diamide => H+ + Nicotinamide adenine dinucleotide + 2 Cob(I)yrinate a,c diamide | cytosol | - | - | -
PPNCL: phosphopantothenate-cysteine ligase | CTP + L-Cysteine + D-4'-Phosphopantothenate => H+ + Phosphate + CDP + N-((R)-4-Phosphopantothenoyl)-L-cysteine | cytosol | 6.3.2.5 | - | -
ADCPS2: adenosylcobinamide-phosphate synthase | ATP + Adenosyl cobyrinate hexaamide, Adenosylcobyric acid + D-1-Aminopropan-2-ol O-phosphate => ADP + H+ + Adenosyl cobinamide phosphate + Phosphate | cytosol | 6.3.1.10 | - | -
ADCPS1: adenosylcobinamide-phosphate synthase | ATP + Adenosyl cobyrinate hexaamide, Adenosylcobyric acid + 1-Aminopropan-2-ol => ADP + H+ + Phosphate + Adenosyl cobinamide | cytosol | 6.3.1.10 | - | -